One subsystem of genericHuman2 (SysBioChalmers/LiverCellMetabolismSimulation), a genome-scale metabolic model of Homo sapiens: 46 reactions and 17 genes.

reaction | equation | compartment | EC | gene rule | PMID
HMR_8275 | LacCer pool + UDP-N-acetylglucosamine => lc3Cer + UDP | Golgi apparatus | 2.4.1.206 | B3GNT5 | -
HMR_8276 | lc3Cer + UDP-galactose => lc4Cer + UDP | Golgi apparatus | 2.4.1.- | B3GALT5 | -
HMR_8262 | GDP-L-fucose + lc4Cer => GDP + type I H glycolipid | Golgi apparatus | 2.4.1.69 | FUT1 or FUT2 | -
HMR_8263 | type I H glycolipid + UDP-N-acetyl-D-galactosamine => type I A glycolipid + UDP | Golgi apparatus | - | ABO | -
HMR_8264 | GDP-L-fucose + type I A glycolipid => fucacgalfucgalacglcgalgluside heparan sulfate + GDP | Golgi apparatus | 2.4.1.65 | FUT5 or FUT6 or FUT3 | -
HMR_8267 | type I H glycolipid + UDP-galactose => type I B glycolipid + UDP | Golgi apparatus | 2.4.1.40 | ABO or ENSG00000256062 | -
HMR_8268 | GDP-L-fucose + type I B glycolipid => fucgalfucgalacglcgalgluside heparan sulfate + GDP | Golgi apparatus | 2.4.1.65 | FUT5 or FUT6 or FUT3 | -
3-Galactosyl-N-Acetylglucosaminide 4-Alpha-L-Fucosyltransferase | GDP-L-fucose + type I H glycolipid => GDP + glycolipid | Golgi apparatus | 2.4.1.65 | FUT5 or FUT6 or FUT3 | -
HMR_8274 | GDP-L-fucose + lc4Cer => GDP + glycolipid | Golgi apparatus | 2.4.1.65 | FUT5 or FUT6 or FUT3 | -
HMR_8318 | CMP-N-acetylneuraminate + lc4Cer => acngalacglcgalgluside heparan sulfate + CMP | Golgi apparatus | 2.4.99.6 | ST3GAL4 or ST3GAL3 | -
HMR_8319 | acngalacglcgalgluside heparan sulfate + GDP-L-fucose => GDP + IV3Neu5Ac,III4Fuc-Lc4Cer | Golgi apparatus | - | FUT3 | - Closed in the default model.
HMR_8277 | lc3Cer + UDP-galactose => lactoneotetraosylceramide + UDP | Golgi apparatus | 2.4.1.- | B3GNT3 | -
HMR_8278 | lactoneotetraosylceramide + UDP-N-acetylglucosamine => nLc5Cer + UDP | Golgi apparatus | 2.4.1.- | B3GNT2 | -
HMR_8279 | nLc5Cer [Golgi apparatus] + UDP-galactose [Golgi apparatus] => nLc6Cer [cytosol] + UDP [Golgi apparatus] | several | 2.4.1.- | B3GNT3 | -
HMR_8280 | GDP-L-fucose + lactoneotetraosylceramide => GDP + type II H glycolipid | Golgi apparatus | 2.4.1.69 | FUT1 or FUT2 | -
HMR_8281 | type II H glycolipid + UDP-galactose => galfuc12gal14acglcgalgluside heparan sulfate + UDP | Golgi apparatus | 2.4.1.40 | ABO or ENSG00000256062 | - Closed in the default model.
HMR_8284 | type II H glycolipid + UDP-N-acetyl-D-galactosamine => acgalfuc12gal14acglcgalgluside heparan sulfate + UDP | Golgi apparatus | 2.4.1.40 | ABO or ENSG00000256062 | -
HMR_8285 | acgalfuc12gal14acglcgalgluside heparan sulfate + UDP-galactose => galacgalfuc12gal14acglcgalgluside heparan sulfate + UDP | Golgi apparatus | 2.4.1.- | B3GNT3 | -
HMR_8286 | galacgalfuc12gal14acglcgalgluside heparan sulfate + GDP-L-fucose => GDP + type III H glycolipid | Golgi apparatus | 2.4.1.69 | FUT1 or FUT2 | - Closed in the default model.
HMR_8288 | type III H glycolipid + UDP-N-acetyl-D-galactosamine => type III A glycolipid + UDP | Golgi apparatus | 2.4.1.40 | ABO or ENSG00000256062 | - Closed in the default model.
HMR 8287 | GDP-L-fucose + type II H glycolipid => GDP + glycolipid | Golgi apparatus | 2.4.1.- | FUT9 | - Closed in the default model.
HMR_8322 | GDP-L-fucose + lactoneotetraosylceramide => GDP + lacto-N-fucopentaosyl-III-ceramide | Golgi apparatus | 2.4.1.- | FUT9 | - Closed in the default model.
HMR_8325 | CMP-N-acetylneuraminate + lactoneotetraosylceramide => CMP + sialyl-3-paragloboside | Golgi apparatus | 2.4.99.10 | ST3GAL6 | -
HMR_8326 | GDP-L-fucose + sialyl-3-paragloboside => GDP + IV3NeuAc,III3Fuc-nLc4Cer | Golgi apparatus | 2.4.1.- | FUT9 | - Closed in the default model.
HMR_8327 | CMP-N-acetylneuraminate + sialyl-3-paragloboside => 3,8-LD1 + CMP | Golgi apparatus | 2.4.99.- | ST8SIA5 | - Closed in the default model.
HMR_8291 | GDP-L-fucose + nLc6Cer => GDP + VI2Fuc-nLc6 | Golgi apparatus | 2.4.1.69 | FUT1 or FUT2 | - Closed in the default model.
HMR_8292 | UDP-N-acetyl-D-galactosamine + VI2Fuc-nLc6 => acgalfucgalacglcgal14acglcgalgluside heparan sulfate + UDP | Golgi apparatus | 2.4.1.40 | ABO or ENSG00000256062 | - Closed in the default model.
HMR_8293 | acgalfucgalacglcgal14acglcgalgluside heparan sulfate + UDP-galactose => galacgalfucgalacglcgal14acglcgalgluside heparan sulfate + UDP | Golgi apparatus | 2.4.1.- | B3GNT3 | - Closed in the default model.
HMR_8294 | galacgalfucgalacglcgal14acglcgalgluside heparan sulfate + GDP-L-fucose => fucgalacgalfucgalacglcgal14acglcgalgluside heparan sulfate + GDP | Golgi apparatus | 2.4.1.69 | FUT1 or FUT2 | - Closed in the default model.
HMR_8295 | fucgalacgalfucgalacglcgal14acglcgalgluside heparan sulfate + UDP-N-acetyl-D-galactosamine => type IIIAb + UDP | Golgi apparatus | 2.4.1.40 | ABO or ENSG00000256062 | - Closed in the default model.
HMR_8298 | UDP-galactose + VI2Fuc-nLc6 => galfucgalacglcgal14acglcgalgluside heparan sulfate + UDP | Golgi apparatus | 2.4.1.40 | ABO or ENSG00000256062 | - Closed in the default model.
HMR_8330 | GDP-L-fucose + VI2Fuc-nLc6 => fucfucgalacglcgal14acglcgalgluside heparan sulfate + GDP | Golgi apparatus | 2.4.1.- | FUT9 | - Closed in the default model.
HMR_8331 | fucfucgalacglcgal14acglcgalgluside heparan sulfate + GDP-L-fucose => fucfucfucgalacglcgal14acglcgalgluside heparan sulfate + GDP | Golgi apparatus | 2.4.1.- | FUT9 | - Closed in the default model.
HMR_8301 | 2 GDP-L-fucose + nLc6Cer => fucfucgalacglcgalacglcgal14acglcgalgluside heparan sulfate + 2 GDP | Golgi apparatus | 2.4.1.69 | FUT1 or FUT2 | - Closed in the default model.
HMR_8302 | fucfucgalacglcgalacglcgal14acglcgalgluside heparan sulfate + 2 UDP-galactose => galgalfucfucgalacglcgalacglcgal14acglcgalgluside heparan sulfate + 2 UDP | Golgi apparatus | 2.4.1.40 | ABO or ENSG00000256062 | - Closed in the default model.
HMR_8305 | nLc6Cer + UDP-N-acetylglucosamine => nLc7Cer + UDP | Golgi apparatus | - | B3GNT2 | - Closed in the default model.
HMR_8306 | nLc7Cer + UDP-galactose => nLc8Cer + UDP | Golgi apparatus | 2.4.1.- | B3GNT3 | - Closed in the default model.
HMR_8307 | GDP-L-fucose + nLc8Cer => fucgalacglc13galacglcgal14acglcgalgluside heparan sulfate + GDP | Golgi apparatus | 2.4.1.- | FUT9 | - Closed in the default model.
HMR_8308 | fucgalacglc13galacglcgal14acglcgalgluside heparan sulfate + GDP-L-fucose => fucfucgalacglc13galacglcgal14acglcgalgluside heparan sulfate + GDP | Golgi apparatus | 2.4.1.- | FUT9 | - Closed in the default model.
HMR_8309 | fucfucgalacglc13galacglcgal14acglcgalgluside heparan sulfate + GDP-L-fucose => fucfucfucgalacglc13galacglcgal14acglcgalgluside heparan sulfate + GDP | Golgi apparatus | 2.4.1.- | FUT9 | - Closed in the default model.
HMR_8316 | nLc6Cer + UDP-N-acetylglucosamine => G00077 + UDP | Golgi apparatus | 2.4.1.150 | GCNT2 | - Closed in the default model.
HMR_8317 | G00077 [Golgi apparatus] + UDP-galactose [Golgi apparatus] => iso-nLc8Cer [cytosol] + UDP [Golgi apparatus] | several | 2.4.1.- | B3GNT3 | - Closed in the default model.
HMR_8332 | GDP-L-fucose + nLc6Cer => GDP + V3Fuc-nLc6Cer | Golgi apparatus | 2.4.1.- | FUT9 | - Closed in the default model.
HMR_8333 | GDP-L-fucose + V3Fuc-nLc6Cer => fucfuc132galacglcgal14acglcgalgluside heparan sulfate + GDP | Golgi apparatus | 2.4.1.- | FUT9 | - Closed in the default model.
HMR_8334 | GDP-L-fucose + nLc6Cer => GDP + III3Fuc-nLc6Cer | Golgi apparatus | 2.4.1.- | FUT9 | - Closed in the default model.
HMR_8337 | CMP-N-acetylneuraminate + nLc6Cer => CMP + VI3NeuAc-nLc6Cer | Golgi apparatus | 2.4.99.10 | ST3GAL6 | - Closed in the default model.

Subsystem: Blood group biosynthesis